octanoyl-[acyl-carrier protein] biosynthesis (mitochondria, yeast) in Stanieria cyanosphaera
Subsystem of Stanieria-Cyanosphaera (paromita98/RECONSTRUCTION-OF-GENOME-SCALE-METABOLIC-MODEL), a genome-scale metabolic model of Stanieria cyanosphaera. It holds 48 reactions and 5 genes.

reaction | equation | compartment | EC | gene rule | PMID
(3R)-3-Hydroxybutanoyl-[acyl-carrier-protein] hydro-lyase | (R)-3-Hydroxybutanoyl-[acyl-carrier protein] => H2O + But-2-enoyl-[acyl-carrier protein] | cytosol | 4.2.1.59, 4.2.1.58, 4.2.1.60, 4.2.1.61 | - | -
3-hydroxyacyl-[acyl-carrier-protein] dehydratase (n-C4:0) | (R)-3-Hydroxyacyl-[acyl-carrier protein] <=> H2O + But-2-enoyl-[acyl-carrier protein] | cytosol | 4.2.1.59, 4.2.1.58, 4.2.1.60, 4.2.1.61 | - | -
(3R)-3-Hydroxybutanoyl-[acyl-carrier-protein] hydro-lyase | D-3-Hydroxyhexanoyl-[acp] <=> H2O + (2E)-Hexenoyl-[acp] | cytosol | 2.3.1.86 | NC_019748_1_245773_247245 | -
Hexanoyl-[acyl-carrier protein]:oxoacyl- and enoyl-reducing and thioester-hydrolysing) | H+ + NADPH + (2E)-Hexenoyl-[acp] => NADP + Hexanoyl-ACP | cytosol | 2.3.1.86, 2.3.1.85 | NC_019748_1_245773_247245 or NC_019748_1_2806636_2807397 | -
hexanoyl-[acyl-carrier protein]:malonyl-[acyl-carrier-protein] C-acyltransferase (decarboxylating) | H+ + Hexanoyl-ACP + Malonyl-acyl-carrierprotein- => CO2 + 3-oxooctanoyl-acp + ACP | cytosol | 2.3.1.179, 2.3.1.41 | NC_019748_1_1023802_1025031 or NC_019748_1_1466437_1467402 or NC_019748_1_245773_247245 | -
(3R)-3-Hydroxyoctanoyl-[acyl-carrier-protein]:NADP+ oxidoreductase | NADP + (R)-3-Hydroxyoctanoyl-[acyl-carrier protein] <=> H+ + NADPH + 3-oxooctanoyl-acp | cytosol | 2.3.1.86 | NC_019748_1_245773_247245 or NC_019748_1_2458423_2459154 | -
(3R)-3-Hydroxypalmitoyl-[acyl-carrier-protein] hydro-lyase | R-3-hydroxypalmitoyl-acyl-carrierprotein- <=> H2O + (2E)-Hexadecenoyl-[acp] | cytosol | 2.3.1.86 | NC_019748_1_245773_247245 | -
trans hexadecenoyl-[acp] reductase (NADPH, B-specific) | H+ + NADPH + (2E)-Hexadecenoyl-[acp] <=> NADP + Palmitoyl-ACP | cytosol | 1.3.1.39, 1.3.1.10 | NC_019748_1_2806636_2807397 | -
3-oxoacyl-[acyl-carrier-protein] synthase (n-C18:0) | H+ + Malonyl-acyl-carrierprotein- + Palmitoyl-ACP => CO2 + ACP + 3-Oxooctadecanoyl-[acyl-carrier protein] | cytosol | 2.3.1.179, 2.3.1.41 | NC_019748_1_1023802_1025031 | -
3-oxoacyl-[acyl-carrier-protein] reductase (n-C18:0) | H+ + NADPH + 3-Oxooctadecanoyl-[acyl-carrier protein] <=> NADP + R-3-Hydroxyoctadecanoyl-acyl-carrierprotein- | cytosol | 1.1.1.100 | NC_019748_1_2458423_2459154 | -
3-hydroxyacyl-[acyl-carrier-protein] dehydratase (n-C18:0) | R-3-Hydroxyoctadecanoyl-acyl-carrierprotein- => H2O + trans-octadec-2-enoyl-[acyl-carrier protein] | cytosol | 4.2.1.59, 4.2.1.58, 4.2.1.60, 4.2.1.61 | - | -
(3R)-3-Hydroxybutanoyl-[acyl-carrier-protein] hydro-lyase | (R)-3-Hydroxyoctanoyl-[acyl-carrier protein] => H2O + (2E)-Octenoyl-[acp] | cytosol | 2.3.1.86 | NC_019748_1_245773_247245 | -
Octanoyl-[acyl-carrier protein]:malonyl-CoA C-acyltransferase(decarboxylating, oxoacyl- and enoyl-reducing and thioester-hydrolysing) | H+ + NADPH + (2E)-Octenoyl-[acp] => NADP + Octanoyl-ACP | cytosol | 2.3.1.86, 2.3.1.85 | NC_019748_1_245773_247245 or NC_019748_1_2806636_2807397 | -
Octanoyl-[acyl-carrier protein]:malonyl-[acyl-carrier-protein] C-acyltransferase (decarboxylating) | H+ + Octanoyl-ACP + Malonyl-acyl-carrierprotein- => CO2 + 3-oxodecanoyl-acp + ACP | cytosol | 2.3.1.179, 2.3.1.41 | NC_019748_1_1023802_1025031 or NC_019748_1_1466437_1467402 or NC_019748_1_245773_247245 | -
(3R)-3-Hydroxydecanoyl-[acyl-carrier-protein]:NADP+ oxidoreductase | H+ + NADPH + 3-oxodecanoyl-acp => NADP + (R)-3-Hydroxydecanoyl-[acyl-carrier protein] | cytosol | 2.3.1.86 | NC_019748_1_245773_247245 or NC_019748_1_2458423_2459154 | -
(3R)-3-Hydroxybutanoyl-[acyl-carrier-protein] hydro-lyase | (R)-3-Hydroxydecanoyl-[acyl-carrier protein] <=> H2O + (2E)-Decenoyl-[acp] | cytosol | 2.3.1.86 | NC_019748_1_245773_247245 | -
(3R)-3-Hydroxypalmitoyl-[acyl-carrier-protein] hydro-lyase | HMA <=> H2O + (2E)-Tetradecenoyl-[acp] | cytosol | 2.3.1.86 | NC_019748_1_245773_247245 | -
(3R)-3-Hydroxypalmitoyl-[acyl-carrier-protein]:NADP+ oxidoreductase | NADP + R-3-hydroxypalmitoyl-acyl-carrierprotein- <=> H+ + NADPH + 3-oxohexadecanoyl-acp | cytosol | 2.3.1.86 | NC_019748_1_245773_247245 or NC_019748_1_2458423_2459154 | -
(3R)-3-Hydroxyhexanoyl-[acyl-carrier-protein]:NADP+ oxidoreductase | NADP + D-3-Hydroxyhexanoyl-[acp] <=> H+ + NADPH + 3-Oxohexanoyl-[acp] | cytosol | 2.3.1.86 | NC_019748_1_245773_247245 or NC_019748_1_2458423_2459154 | -
(3R)-3-Hydroxybutanoyl-[acyl-carrier protein]:NADP+ oxidoreductase | NADP + (R)-3-Hydroxybutanoyl-[acyl-carrier protein] <=> H+ + NADPH + Acetoacetyl-ACP | cytosol | 2.3.1.86 | NC_019748_1_245773_247245 or NC_019748_1_2458423_2459154 | -
(3R)-3-Hydroxydodecanoyl-[acyl-carrier-protein]:NADP+ oxidoreductase | NADP + D-3-Hydroxydodecanoyl-[acp] <=> H+ + NADPH + 3-oxododecanoyl-acp | cytosol | 2.3.1.86 | NC_019748_1_245773_247245 or NC_019748_1_2458423_2459154 | -
(3R)-3-Hydroxytetradecanoyl-[acyl-carrier-protein]:NADP+ oxidoreductase | NADP + HMA <=> H+ + NADPH + 3-oxotetradecanoyl-acp | cytosol | 2.3.1.86 | NC_019748_1_245773_247245 or NC_019748_1_2458423_2459154 | -
Tetradecanoyl-[acyl-carrier protein]:malonyl-[acyl-carrier-protein] C-acyltransferase (decarboxylating) | H+ + Myristoyl-ACP + Malonyl-acyl-carrierprotein- => CO2 + 3-oxohexadecanoyl-acp + ACP | cytosol | 2.3.1.179, 2.3.1.41 | NC_019748_1_1023802_1025031 or NC_019748_1_1466437_1467402 or NC_019748_1_245773_247245 | -
butyryl-[acyl-carrier protein]:malonyl-[acyl-carrier-protein] C-acyltransferase (decarboxylating) | H+ + Butyryl-ACP + Malonyl-acyl-carrierprotein- => CO2 + 3-Oxohexanoyl-[acp] + ACP | cytosol | 2.3.1.179, 2.3.1.41 | NC_019748_1_1023802_1025031 or NC_019748_1_1466437_1467402 or NC_019748_1_245773_247245 | -
Decanoyl-[acyl-carrier protein]:malonyl-[acyl-carrier-protein] C-acyltransferase (decarboxylating) | H+ + Decanoyl-ACP + Malonyl-acyl-carrierprotein- => CO2 + 3-oxododecanoyl-acp + ACP | cytosol | 2.3.1.179, 2.3.1.41 | NC_019748_1_1023802_1025031 or NC_019748_1_1466437_1467402 or NC_019748_1_245773_247245 | -
Dodecanoyl-[acyl-carrier protein]: malonyl-CoA C-acyltransferase(decarboxylating, oxoacyl- and enoyl-reducing and thioester-hydrolysing) | H+ + NADPH + (2E)-Dodecenoyl-[acp] => NADP + Dodecanoyl-ACP | cytosol | 2.3.1.86, 2.3.1.85 | NC_019748_1_245773_247245 or NC_019748_1_2806636_2807397 | -
dodecanoyl-[acyl-carrier-protein]:malonyl-[acyl-carrier-protein] C-acyltransferase (decarboxylating) | H+ + Dodecanoyl-ACP + Malonyl-acyl-carrierprotein- => CO2 + 3-oxotetradecanoyl-acp + ACP | cytosol | 2.3.1.179, 2.3.1.41 | NC_019748_1_1023802_1025031 or NC_019748_1_1466437_1467402 or NC_019748_1_245773_247245 | -
Acyl-[acyl-carrier protein]:NADP+ oxidoreductase (A-specific) | H+ + NADPH + trans-2,3-Dehydroacyl-[acyl-carrier protein] => NADP + Acyl-[acyl-carrier protein] | cytosol | 1.3.1.39, 1.3.1.10 | NC_019748_1_2806636_2807397 | -
(3R)-3-Hydroxypalmitoyl-[acyl-carrier protein] hydro-lyase | R-3-hydroxypalmitoyl-acyl-carrierprotein- <=> H2O + 2-Hexadecenoyl-[acyl-carrier protein] | cytosol | 4.2.1.59, 4.2.1.58, 4.2.1.60, 4.2.1.61 | - | -
3-oxoacyl-[acyl-carrier-protein] synthase (n-C12:1) | H+ + Malonyl-acyl-carrierprotein- + cis-dec-3-enoyl-[acyl-carrier protein] => CO2 + ACP + 3-oxo-cis-dodec-5-enoyl-[acyl-carrier protein] | cytosol | 2.3.1.179, 2.3.1.41 | NC_019748_1_1023802_1025031 | -
3-oxoacyl-[acyl-carrier-protein] reductase (n-C12:1) | H+ + NADPH + 3-oxo-cis-dodec-5-enoyl-[acyl-carrier protein] <=> NADP + (R)-3-hydroxy-cis-dodec-5-enoyl-[acyl-carrier protein] | cytosol | 1.1.1.100 | NC_019748_1_2458423_2459154 | -
3-hydroxyacyl-[acyl-carrier-protein] dehydratase (n-C12:1) | (R)-3-hydroxy-cis-dodec-5-enoyl-[acyl-carrier protein] => H2O + trans-3-cis-5-dodecenoyl-[acyl-carrier protein] | cytosol | 4.2.1.59, 4.2.1.58, 4.2.1.60, 4.2.1.61 | - | -
3-oxoacyl-[acyl-carrier-protein] synthase (n-C14:1) | H+ + Malonyl-acyl-carrierprotein- + cis-dodec-5-enoyl-[acyl-carrier protein] => CO2 + ACP + 3-oxo-cis-myristol-7-eoyl-[acyl-carrier protein] | cytosol | 2.3.1.179, 2.3.1.41 | NC_019748_1_1023802_1025031 | -
3-oxoacyl-[acyl-carrier-protein] reductase (n-C14:1) | H+ + NADPH + 3-oxo-cis-myristol-7-eoyl-[acyl-carrier protein] <=> NADP + (R)-3-hydroxy-cis-myristol-7-eoyl-[acyl-carrier protein] | cytosol | 1.1.1.100 | NC_019748_1_2458423_2459154 | -
3-hydroxyacyl-[acyl-carrier-protein] dehydratase (n-C14:1) | (R)-3-hydroxy-cis-myristol-7-eoyl-[acyl-carrier protein] => H2O + trans-3-cis-7-myristoleoyl-[acyl-carrier protein] | cytosol | 4.2.1.59, 4.2.1.58, 4.2.1.60, 4.2.1.61 | - | -
3-oxoacyl-[acyl-carrier-protein] synthase (n-C16:1) | H+ + Malonyl-acyl-carrierprotein- + Tetradecenoyl-ACP => CO2 + ACP + 3-oxo-cis-palm-9-eoyl-[acyl-carrier protein] | cytosol | 2.3.1.179, 2.3.1.41 | NC_019748_1_1023802_1025031 | -
3-oxoacyl-[acyl-carrier-protein] reductase (n-C16:1) | H+ + NADPH + 3-oxo-cis-palm-9-eoyl-[acyl-carrier protein] <=> NADP + (R)-3-hydroxy-cis-palm-9-eoyl-[acyl-carrier protein] | cytosol | 1.1.1.100 | NC_019748_1_2458423_2459154 | -
3-hydroxyacyl-[acyl-carrier-protein] dehydratase (n-C16:1) | (R)-3-hydroxy-cis-palm-9-eoyl-[acyl-carrier protein] => H2O + trans-3-cis-9-palmitoleoyl-[acyl-carrier protein] | cytosol | 4.2.1.59, 4.2.1.58, 4.2.1.60, 4.2.1.61 | - | -
3-oxoacyl-[acyl-carrier-protein] synthase (n-C18:1) | H+ + Malonyl-acyl-carrierprotein- + Hexadecenoyl-ACP => CO2 + ACP + 3-oxo-cis-vacc-11-enoyl-[acyl-carrier protein] | cytosol | 2.3.1.179, 2.3.1.41 | NC_019748_1_1023802_1025031 | -
3-oxoacyl-[acyl-carrier-protein] reductase (n-C18:1) | H+ + NADPH + 3-oxo-cis-vacc-11-enoyl-[acyl-carrier protein] <=> NADP + (R)-3-hydroxy-cis-vacc-11-enoyl-[acyl-carrier protein] | cytosol | 1.1.1.100 | NC_019748_1_2458423_2459154 | -
3-hydroxyacyl-[acyl-carrier-protein] dehydratase (n-C18:1) | (R)-3-hydroxy-cis-vacc-11-enoyl-[acyl-carrier protein] => H2O + trans-3-cis-11-vacceoyl-[acyl-carrier protein] | cytosol | 4.2.1.59, 4.2.1.58, 4.2.1.60, 4.2.1.61 | - | -
b-ketoacyl synthetase (Iso-C14:0) | 12 H+ + 8 NADPH + 4 Malonyl-acyl-carrierprotein- + Iso-C6:0 ACP => 4 H2O + 4 CO2 + 8 NADP + 4 ACP + Iso-C14:0 ACP | cytosol | 2.3.1.179, 2.3.1.41 | NC_019748_1_1023802_1025031 | -
b-ketoacyl synthetase (Iso-C15:0) | 12 H+ + 8 NADPH + 4 Malonyl-acyl-carrierprotein- + Iso-C7:0 ACP => 4 H2O + 4 CO2 + 8 NADP + 4 ACP + iso-C15:0 ACP | cytosol | 2.3.1.179, 2.3.1.41 | NC_019748_1_1023802_1025031 | -
b-ketoacyl synthetase (C15:0) | 15 H+ + 10 NADPH + 5 Malonyl-acyl-carrierprotein- + Fatty Acid (n-C5:0 ACP) => 5 H2O + 5 CO2 + 10 NADP + 5 ACP + pentadecanoyl-ACP (n-C15:0ACP) | cytosol | 2.3.1.179, 2.3.1.41 | NC_019748_1_1023802_1025031 | -
b-ketoacyl synthetase (Iso-C16:0) | 15 H+ + 10 NADPH + 5 Malonyl-acyl-carrierprotein- + Iso-C6:0 ACP => 5 H2O + 5 CO2 + 10 NADP + 5 ACP + Iso-C16:0 ACP | cytosol | 2.3.1.179, 2.3.1.41 | NC_019748_1_1023802_1025031 | -
b-ketoacyl synthetase (C17:0) | 18 H+ + 12 NADPH + 6 Malonyl-acyl-carrierprotein- + Fatty Acid (n-C5:0 ACP) => 6 H2O + 6 CO2 + 12 NADP + 6 ACP + heptadecanoyl-ACP (n-C17:0ACP) | cytosol | 2.3.1.179, 2.3.1.41 | NC_019748_1_1023802_1025031 | -
MALONYL-ACPDECARBOX-RXN | H+ + Malonyl-acyl-carrierprotein- => CO2 + Acetyl-ACP | cytosol | 2.3.1.179, 2.3.1.41 | NC_019748_1_1023802_1025031 | -
Acyl-[acyl-carrier-protein]:malonyl-[acyl-carrier-protein] C-acyltransferase (decarboxylating) | H+ + Malonyl-acyl-carrierprotein- + Acetyl-ACP => CO2 + Acetoacetyl-ACP + ACP | cytosol | 2.3.1.179, 2.3.1.41 | NC_019748_1_1023802_1025031 or NC_019748_1_1466437_1467402 or NC_019748_1_245773_247245 | -

Genes: NC_019748_1_245773_247245, NC_019748_1_2458423_2459154, NC_019748_1_1023802_1025031, NC_019748_1_1466437_1467402, NC_019748_1_2806636_2807397